refData_noConstraints (opencobra/cobratoolbox): Thiamine metabolism
Organism: Homo sapiens
6 reactions and 2 genes.

reaction | equation | compartment | EC | gene rule | PMID
thiamin pyrophosphatase, mitochondrial | H2O + Thiamine diphosphate → H+ + phosphate + Thiamin monophosphate | mitochondrion | 3.6.1.15 | - | 9755848
thiamin pyrophosphatase | H2O + Thiamine diphosphate → H+ + phosphate + Thiamin monophosphate | cytosol | 3.6.1.15 | - | 2171493, 8522961
thiamin phosphatase | H2O + Thiamin monophosphate → phosphate + Thiamin | cytosol | 3.1.3.2 | - | 11997266, 8522961
Thiamin pyrophosphokinase (EC 2.7.6.2) | ATP + Thiamin → H+ + AMP + Thiamine diphosphate | cytosol | 2.7.6.2 | TPK1 | -
thiamine-diphosphate kinase | ATP + Thiamine diphosphate → ADP + thiamine(1+) triphosphate(4-) | cytosol | 2.7.6.2 | - | 8522961
thiamine-triphosphatase | H2O + thiamine(1+) triphosphate(4-) → H+ + phosphate + Thiamine diphosphate | cytosol | 3.6.1.28 | THTPA | 15109578, 8522961